D-Glutamine and D-glutamate metabolism in an organism or community that the file does not name
Subsystem of iGD1575_refined_model (diCenzo-GC/Tn-Core), a genome-scale metabolic model of an organism or community that the file does not name. It holds 3 reactions and 3 genes.
The model file names no subsystems; reactions are grouped by the subsystem or pathway that their identifiers have in BiGG, VMH, KEGG or MetaCyc, so a group may be only a fragment of its pathway.

reaction | equation | compartment | EC | gene rule | PMID
L-Glutamate racemase | L-Glutamate <=> D-Glutamate | cytosol | 5.1.1.3 | smc00483 | -
UDP-N-acetylmuramoyl-L-alanine:D-glutamate ligase(ADP-forming) | ATP + D-Glutamate + UDP-N-acetylmuramoyl-L-alanine => H+ + ADP + Phosphate + UDP-N-acetylmuramoyl-L-alanyl-D-glutamate | cytosol | 6.3.2.9 | smc01864 | -
UDP-N-acetylmuramate:L-alanine ligase (ADP-forming) | ATP + L-Alanine + UDP-MurNAc => H+ + ADP + Phosphate + UDP-N-acetylmuramoyl-L-alanine | cytosol | 6.3.2.8 | smc01867 | -

Genes: smc00483, smc01867, smc01864